Valine, leucine and isoleucine degradation in Pelodictyon luteolum (strain DSM 273)
Subsystem of Path2Models BMID000000141543, a genome-scale metabolic model of Pelodictyon luteolum (strain DSM 273). It holds 12 reactions and 10 genes.
The model assigns no subsystems; reactions are grouped by the KEGG pathway of their KEGG reaction, so a group may be only a fragment of its pathway. Arrows are two-way because the pipeline did not curate directions.

1. (R)-Methylmalonyl-CoA CoA-carbonylmutase, EC 5.4.99.2
   succinyl-CoA(5-) ⇌ (R)-methylmalonyl-CoA(5-)  (intracellular)
   Genes: Plut_1291 or Plut_1292
   KEGG R00833

2. Methylmalonyl-CoA epimerase, EC 5.1.99.1
   (R)-methylmalonyl-CoA(5-) ⇌ (S)-methylmalonyl-CoA(5-)  (intracellular)
   Genes: Plut_1289
   KEGG R02765

3. L-Isoleucine:oxygen oxidoreductase (deaminating), EC 1.4.3.2
   H2O + L-isoleucine zwitterion + dioxygen ⇌ NH4(+) + hydrogen peroxide + (S)-3-methyl-2-oxovalerate  (intracellular)
   Genes: Plut_1601
   KEGG R02197

4. L-Isoleucine:2-oxoglutarate aminotransferase, EC 2.6.1.42, 2.6.1.67
   2-oxoglutarate + L-isoleucine zwitterion ⇌ (S)-3-methyl-2-oxovalerate + L-glutamate  (intracellular)
   Genes: Plut_1601 or MetaCyc_GHDM_1606_MONOMER
   KEGG R02199

5. R07603, EC 1.2.4.4
   2 H(+) + (S)-3-methyl-2-oxovalerate + Thiamine diphosphate ⇌ CO(2) + 2-Methyl-1-hydroxybutyl-TPP  (intracellular)
   Genes: Plut_0784
   KEGG R07603

6. R07604, EC 1.2.4.4
   H(+) + [Dihydrolipoyllysine-residue (2-methylpropanoyl)transferase] S-(2-methylbutanoyl)dihydrolipoyllysine + Thiamine diphosphate ⇌ 2-Methyl-1-hydroxybutyl-TPP + Enzyme N6-(lipoyl)lysine  (intracellular)
   Genes: Plut_0784
   KEGG R07604

7. enzyme N6-(dihydrolipoyl)lysine:NAD+ oxidoreductase, EC 1.8.1.4
   H(+) + NADH(2-) + Enzyme N6-(lipoyl)lysine ⇌ dihydrolipoylprotein + NAD(+)  (intracellular)
   Genes: Plut_0784 or Plut_1072 or Plut_1073 or Plut_1954 or Plut_1955
   KEGG R07618

8. (S)-2-methylbutanoyl-CoA:enzyme N6-(dihydrolipoyl)lysine S-(2-methylbutanoyl)transferase, EC 2.3.1.168
   dihydrolipoylprotein + 2-methylbutanoyl-CoA ⇌ CoA + [Dihydrolipoyllysine-residue (2-methylpropanoyl)transferase] S-(2-methylbutanoyl)dihydrolipoyllysine  (intracellular)
   Genes: Plut_0784
   KEGG R03174

9. L-leucine:NAD+ oxidoreductase (deaminating), EC 1.4.1.9
   H(+) + NADH(2-) + NH4(+) + 4-methyl-2-oxopentanoate ⇌ L-leucine zwitterion + H2O + NAD(+)  (intracellular)
   Genes: Plut_1601
   KEGG R01088

10. L-Leucine:2-oxoglutarate aminotransferase, EC 2.6.1.42, 2.6.1.6, 2.6.1.67
   4-methyl-2-oxopentanoate + L-glutamate ⇌ L-leucine zwitterion + 2-oxoglutarate  (intracellular)
   Genes: Plut_1601 or MetaCyc_GHDM_1606_MONOMER
   KEGG R01090

11. L-Valine:2-oxoglutarate aminotransferase, EC 2.6.1.42, 2.6.1.6
   3-methyl-2-oxobutanoate + L-glutamate ⇌ L-valine zwitterion + 2-oxoglutarate  (intracellular)
   Genes: Plut_1601 or MetaCyc_GHDM_1606_MONOMER
   KEGG R01214

12. L-Valine:NAD+ oxidoreductase(deaminating), EC 1.4.1.23, 1.4.1.9
   H(+) + NADH(2-) + NH4(+) + 3-methyl-2-oxobutanoate ⇌ L-valine zwitterion + H2O + NAD(+)  (intracellular)
   Genes: Plut_1601
   KEGG R01434